Gut microbiome atlas model msp_0762: Peptidoglycan biosynthesis
Organism: Ruminococcaceae bacterium UBA1821 / [Clostridium] sp. CAG:678 (metagenomic species pangenome msp_0762)
9 reactions.
The model file names no subsystems; reactions are grouped by the subsystem or pathway that their identifiers have in BiGG, VMH, KEGG or MetaCyc, so a group may be only a fragment of its pathway.

- ATP + Ala-Ala + UDP-N-acetylmuramoyl-L-alanyl-D-glutamyl-L-lysine → ADP + Phosphate + H+ + UDP-N-acetylmuramoyl-L-alanyl-D-glutamyl-L-lysyl-D-alanyl-D-alanine in the cytosol. UDP-N-acetylmuramoyl-L-alanyl-D-glutamyl-L-lysine:alanyl-D-alanine (EC 6.3.2.10), no gene assigned.
- ATP + Ala-Ala + UDP-N-acetylmuramoyl-L-alanyl-gamma-D-glutamyl-L-lysine → ADP + Phosphate + H+ + UDPMurAc(oyl-L-Ala-D-gamma-Glu-L-Lys-D-Ala-D-Ala) in the cytosol. UDP-N-acetylmuramoyl-L-alanyl-D-glutamyl-L-lysine:alanyl-D-alanine (EC 6.3.2.10), no gene assigned.
- Undecaprenylphosphate + UDPMurAc(oyl-L-Ala-D-gamma-Glu-L-Lys-D-Ala-D-Ala) ⇌ UMP + MurAc(oyl-L-Ala-D-gamma-Glu-L-Lys-D-Ala-D-Ala)-diphospho- undecaprenol in the cytosol. UDPMurAc(oyl-L-Ala-D-gamma-Glu-L-Lys-D-Ala-D-Ala):undecaprenyl- (EC 2.7.8.13), no gene assigned.
- Undecaprenylphosphate + UDP-N-acetylmuramoyl-L-alanyl-D-glutamyl-6-carboxy-L-lysyl-D-alanyl- D-alanine ⇌ UMP + Undecaprenyl-diphospho-N-acetylmuramoyl-L-alanyl-D-glutamyl-meso-2-6-diaminopimeloyl-D-alanyl-D-alanine in the cytosol. UDPMurAc(oyl-L-Ala-D-gamma-Glu-L-Lys-D-Ala-D-Ala):undecaprenyl- (EC 2.7.8.13), no gene assigned.
- UDP-N-acetylglucosamine + Undecaprenyl-diphospho-N-acetylmuramoyl-L-alanyl-D-glutamyl-meso-2-6-diaminopimeloyl-D-alanyl-D-alanine ⇌ UDP + Undecaprenyl-diphospho-N-acetylmuramoyl--N-acetylglucosamine-L-ala-D-glu-meso-2-6-diaminopimeloyl-D-ala-D-ala in the cytosol. UDP-N-acetylglucosamine-N-acetylmuramyl-(pentapeptide)pyrophosphoryl-undecaprenol N-acetylglucosamine transferase (EC 2.4.1.227), no gene assigned.
- UDP-N-acetylglucosamine + MurAc(oyl-L-Ala-D-gamma-Glu-L-Lys-D-Ala-D-Ala)-diphospho- undecaprenol ⇌ UDP + Undecaprenyl-diphospho-N-acetylmuramoyl-(N-acetylglucosamine)-L-alanyl-gamma-D-glutamyl-L-lysyl-D-alanyl-D-alanine in the cytosol. UDP-N-acetylglucosamine-N-acetylmuramyl-(pentapeptide)pyrophosphoryl-undecaprenol N-acetylglucosamine transferase (EC 2.4.1.227), no gene assigned.
- ATP + NH3 + Undecaprenyl-diphospho-N-acetylmuramoyl-(N-acetylglucosamine)-L-alanyl-gamma-D-glutamyl-L-lysyl-D-alanyl-D-alanine → ADP + Phosphate + H+ + Undecaprenyl-diphospho-N-acetylmuramoyl-(N-acetylglucosamine)-L-alanyl-D-isoglutaminyl-L-lysyl-D-alanyl-D-alanine in the cytosol. Undecaprenyl-diphospho-N-acetylmuramoyl-(N-acetylglucosamine)- (EC 6.3.1.2), no gene assigned.
- Undecaprenyl-diphospho-N-acetylmuramoyl-(N-acetylglucosamine)-L-alanyl-D-isoglutaminyl-L-lysyl-D-alanyl-D-alanine + Glycyl-tRNA(Gly) ⇌ tRNA(Gly) + Und-PP-MurNAc-(GlcNAc)-L-Ala-D-isoglutaminyl-L-Lys-(Gly)-D-Ala-D-Ala in the cytosol. glycyl-tRNA:undecaprenyl-diphospho-N-acetylmuramoyl-(N-acetylglucosamine)-L-alanyl-D-isoglutaminyl-L-lysyl-D-alanyl-D-alanine N6-glycyltransferase (EC 2.3.2.-), no gene assigned.
- H2O + Bactoprenyl diphosphate → Phosphate + H+ + Undecaprenylphosphate in the cytosol. Undecaprenyl-diphosphate phosphohydrolase (EC 3.6.1.27), no gene assigned.